FATTY ACID METABOLISM in an organism or community that the file does not name (part 3 of 8)
Subsystem of reduced_model_S29 (LewisLabUCSD/iCHO3K), a genome-scale metabolic model of an organism or community that the file does not name. It holds 1270 reactions and 128 genes.

317. Fatty Acid Beta Oxidation (C20:5->C18:5), Mitochondrial
   h2o + coenzyme a + nicotinamide adenine dinucleotide + flavin adenine dinucleotide oxidized + (5Z,8Z,11Z,14Z,17Z)-icosapentaenoyl-CoA(4-) → acetyl-coa + proton + nicotinamide adenine dinucleotide - reduced + flavin adenine dinucleotide reduced + (3z,6z,9z,12z,15z)-octadecapentaenoyl-coa (c18:5 fatty acyl-coa, derived from c20:5)  (mitochondrion)
   Genes: Acadvl and Hadha and Hadhb

318. carnitine O-palmitoyltransferase
   l-carnitine + clupanodonyl coa ⇌ coenzyme a + clupanodonyl carnitine  (cytosol)
   Genes: Cpt1c or Cpt1b or Cpt1a

319. transport into the mitochondria (carnitine)
   clupanodonyl carnitine [cytosol] → clupanodonyl carnitine [mitochondrion]
   Genes: Slc25a20

320. carnitine transferase
   coenzyme a + clupanodonyl carnitine → l-carnitine + clupanodonyl coa  (mitochondrion)
   Genes: Cpt2

321. acyl-CoA dehydrogenase (n-3,C22:5)
   flavin adenine dinucleotide oxidized + clupanodonyl coa → flavin adenine dinucleotide reduced + 2-trans-7,10,13,16,19-all-cis-docosahexaenoyl-coa  (mitochondrion)
   Genes: Acadvl

322. 3-hydroxyacyl-CoA dehydratase (n-3,C22:5)
   h2o + 2-trans-7,10,13,16,19-all-cis-docosahexaenoyl-coa ⇌ 3(s)-hydroxy-docosa-7,10,13,16,19-all-cis-pentaenoyl-coa  (mitochondrion)
   Genes: Hadha

323. 3-hydroxyacyl-CoA dehydrogenase (n-3,C22:5)
   nicotinamide adenine dinucleotide + 3(s)-hydroxy-docosa-7,10,13,16,19-all-cis-pentaenoyl-coa → proton + nicotinamide adenine dinucleotide - reduced + 3-oxo-docosa-7,10,13,16,19-all-cis-pentaenoyl-coa  (mitochondrion)
   Genes: Hadha

324. acetyl-CoA C-acyltransferase (n-3,C22:5)
   coenzyme a + 3-oxo-docosa-7,10,13,16,19-all-cis-pentaenoyl-coa → acetyl-coa + timnodonyl coenzyme a  (mitochondrion)
   Genes: Acaa2 or Hadhb

325. Enoyl Coenzyme A Hydratase
   10 h2o + 10 coenzyme a + 10 nicotinamide adenine dinucleotide + 5 flavin adenine dinucleotide oxidized + clupanodonyl coa → 11 acetyl-coa + 10 proton + 10 nicotinamide adenine dinucleotide - reduced + 5 flavin adenine dinucleotide reduced  (mitochondrion)
   Genes: Hsd17b10 or Acadvl or Acadl or Acadm or Echs1 or Hadhb or Acaa2 or Acad9

326. carnitine O-palmitoyltransferase
   l-carnitine + dihomo-gamma-linolenyl coenzyme a ⇌ coenzyme a + O-dihomo-gamma-linolenyl-L-carnitine  (cytosol)
   Genes: Cpt1c or Cpt1b or Cpt1a

327. transport into the mitochondria (carnitine)
   O-dihomo-gamma-linolenyl-L-carnitine [cytosol] → O-dihomo-gamma-linolenyl-L-carnitine [mitochondrion]
   Genes: Slc25a20

328. carnitine fatty-acyl transferase (Dihomo-gamma-linolenyl carnitine)
   coenzyme a + O-dihomo-gamma-linolenyl-L-carnitine → l-carnitine + dihomo-gamma-linolenyl coenzyme a  (mitochondrion)
   Genes: Cpt2

329. Beta oxidation of fatty acid
   h2o + coenzyme a + nicotinamide adenine dinucleotide + flavin adenine dinucleotide oxidized + dihomo-gamma-linolenyl coenzyme a → acetyl-coa + proton + nicotinamide adenine dinucleotide - reduced + flavin adenine dinucleotide reduced + gamma-linolenoyl-coa  (mitochondrion)
   Genes: (Acadvl or Acadl) and Hadha and Hadhb

330. acyl-CoA dehydrogenase (n-6,C20:3)
   flavin adenine dinucleotide oxidized + dihomo-gamma-linolenyl coenzyme a → flavin adenine dinucleotide reduced + (2E,8Z,11Z,14Z)-icosatetraenoyl-CoA(4-)  (mitochondrion)
   Genes: Acadl or Acadvl or Acad9

331. carnitine O-palmitoyltransferase
   l-carnitine + 4,8 dimethylnonanoyl-coa ⇌ coenzyme a + 4,8 dimethylnonanoyl carnitine  (cytosol)
   Genes: Cpt1c or Cpt1b or Cpt1a

332. 4,8 dimethylnonanoyl crn transport
   4,8 dimethylnonanoyl carnitine [cytosol] → 4,8 dimethylnonanoyl carnitine [mitochondrion]
   Genes: Slc25a20

333. carnitine fatty-acyl transferase (4,8 dimethylnonanoyl carnitine)
   coenzyme a + 4,8 dimethylnonanoyl carnitine → l-carnitine + 4,8 dimethylnonanoyl-coa  (mitochondrion)
   Genes: Cpt2

334. alpha-Methylacyl-CoA racemase (dimethyl-nonanoyl-CoA)
   4,8 dimethylnonanoyl-coa ⇌ 4(s),8-dimethyl-nonanoyl-coa  (mitochondrion)
   Genes: LOC100758278

335. acyl-CoA dehydrogenase (dimethyl-nonanoyl-CoA)
   flavin adenine dinucleotide oxidized + 4(s),8-dimethyl-nonanoyl-coa → flavin adenine dinucleotide reduced + 4(r),8-dimethyl-trans-2-nonenoyl coenzyme a  (mitochondrion)
   Genes: Acadl or Acadvl or Acad9

336. 3-hydroxyacyl-CoA dehydratase (dimethyl-nonanoyl-CoA)
   h2o + 4(r),8-dimethyl-trans-2-nonenoyl coenzyme a ⇌ 3(s)-hydroxy-4(r),8-dimethyl-nonanoyl-coa  (mitochondrion)
   Genes: Hadha

337. 3-hydroxyacyl-CoA dehydrogenase (dimethyl-nonanoyl-CoA)
   nicotinamide adenine dinucleotide + 3(s)-hydroxy-4(r),8-dimethyl-nonanoyl-coa → proton + nicotinamide adenine dinucleotide - reduced + 3-oxo-4(r),8-dimethyl-nonanoyl-coa  (mitochondrion)
   Genes: Hadha

338. acetyl-CoA C-acyltransferase (dimethyl-nonanoyl-CoA)
   coenzyme a + 3-oxo-4(r),8-dimethyl-nonanoyl-coa → acetyl-coa + 2,6 dimethylheptanoyl-coa  (mitochondrion)
   Genes: Acaa2 or Hadhb

339. alpha-Methylacyl-CoA racemase (dimethyl-heptanoyl-CoA)
   2,6 dimethylheptanoyl-coa ⇌ 2(s),6-dimethyl-heptanoyl-coa  (mitochondrion)
   Genes: LOC100758278

340. acyl-CoA dehydrogenase (dimethyl-heptanoyl-CoA)
   flavin adenine dinucleotide oxidized + 2(s),6-dimethyl-heptanoyl-coa → flavin adenine dinucleotide reduced + 2,6-dimethyl-trans-2-heptenoyl coenzyme a  (mitochondrion)
   Genes: Acadl or Acadvl or Acad9

341. 3-hydroxyacyl-CoA dehydratase (dimethyl-heptanoyl-CoA)
   h2o + 2,6-dimethyl-trans-2-heptenoyl coenzyme a ⇌ 3(s)-hydroxy-2(s),6-dimethyl-heptanoyl-coa  (mitochondrion)
   Genes: Hadha

342. 3-hydroxyacyl-CoA dehydrogenase (dimethyl-heptanoyl-CoA)
   nicotinamide adenine dinucleotide + 3(s)-hydroxy-2(s),6-dimethyl-heptanoyl-coa → proton + nicotinamide adenine dinucleotide - reduced + 3-oxo-(2s)-methylisocapryloyl-coa  (mitochondrion)
   Genes: Hadha

343. acetyl-CoA C-acyltransferase (dimethyl-heptanoyl-CoA)
   coenzyme a + 3-oxo-(2s)-methylisocapryloyl-coa → propanoyl-coa + 4-methyl-pentanoyl-coa  (mitochondrion)
   Genes: Scp2 or Scp2d1

344. acyl-CoA dehydrogenase (methyl-pentanoyl-CoA)
   flavin adenine dinucleotide oxidized + 4-methyl-pentanoyl-coa → flavin adenine dinucleotide reduced + 4-methyl-trans-2-pentenoyl coenzyme a  (mitochondrion)
   Genes: Acadl or Acadvl or Acad9

345. 3-hydroxyacyl-CoA dehydratase (methyl-pentanoyl-CoA)
   h2o + 4-methyl-trans-2-pentenoyl coenzyme a ⇌ 3(s)-hydroxy-4-methyl-pentanoyl-coa  (mitochondrion)
   Genes: Hadha

346. 3-hydroxyacyl-CoA dehydrogenase (methyl-pentanoyl-CoA)
   nicotinamide adenine dinucleotide + 3(s)-hydroxy-4-methyl-pentanoyl-coa → proton + nicotinamide adenine dinucleotide - reduced + 3-oxo-4-methyl-pentanoyl-coa  (mitochondrion)
   Genes: Hadha

347. acetyl-CoA C-acyltransferase (methyl-pentanoyl-CoA)
   coenzyme a + 3-oxo-4-methyl-pentanoyl-coa → acetyl-coa + isobutyryl-coa  (mitochondrion)
   Genes: Acaa2 or Hadhb

348. RE3186M
   flavin adenine dinucleotide oxidized + 4-methyl-pentanoyl coenzyme a ⇌ flavin adenine dinucleotide reduced + 4-methyl-trans-2-pentenoyl coenzyme a  (mitochondrion)
   Genes: Acadm or Acadl or Acadsb or Acad11

349. Enoyl Coenzyme A Hydratase
   h2o + 4-methyl-trans-2-pentenoyl coenzyme a ⇌ 3(s)-hydroxy-4-methyl-pentanoyl coenzyme a  (mitochondrion)
   Genes: Echs1 or Hadha or Ehhadh

350. 3-Hydroxyacyl Coenzyme A Dehydrogenase
   nicotinamide adenine dinucleotide + 3(s)-hydroxy-4-methyl-pentanoyl coenzyme a ⇌ proton + nicotinamide adenine dinucleotide - reduced + 3-oxo-4-methyl-pentanoyl coenzyme a  (mitochondrion)
   Genes: Hadha or Ehhadh or Hadh or Hsd17b10 or Hadhb

351. Acetyl Coenzyme A C-Acyltransferase
   coenzyme a + 3-oxo-(2s)-methylisocapryloyl coenzyme a ⇌ propanoyl-coa + 4-methyl-pentanoyl coenzyme a  (mitochondrion)
   Genes: Scp2

352. RE3185M
   flavin adenine dinucleotide oxidized + 2(s),6-dimethyl-heptanoyl coenzyme a ⇌ flavin adenine dinucleotide reduced + 2,6-dimethyl-trans-2-heptenoyl coenzyme a  (mitochondrion)
   Genes: Acadm or Acadl or Acadsb or Acad11

353. Enoyl Coenzyme A Hydratase
   h2o + 2,6-dimethyl-trans-2-heptenoyl coenzyme a ⇌ 3(s)-hydroxy-2(s),6-dimethyl-heptanoyl coenzyme a  (mitochondrion)
   Genes: Echs1 or Hadha or Ehhadh

354. 3-Hydroxyacyl Coenzyme A Dehydrogenase
   nicotinamide adenine dinucleotide + 3(s)-hydroxy-2(s),6-dimethyl-heptanoyl coenzyme a ⇌ proton + nicotinamide adenine dinucleotide - reduced + 3-oxo-(2s)-methylisocapryloyl coenzyme a  (mitochondrion)
   Genes: Hadha or Ehhadh or Hadh or Hsd17b10 or Hadhb

355. 3-Hydroxyacyl Coenzyme A Dehydrogenase
   nicotinamide adenine dinucleotide + 3(s)-hydroxy-4(r),8-dimethyl-nonanoyl coenzyme a ⇌ proton + nicotinamide adenine dinucleotide - reduced + 3-oxo-4(r),8-dimethyl-nonanoyl-coa  (mitochondrion)
   Genes: Hadha or Ehhadh or Hadh or Hsd17b10 or Hadhb

356. RE3184M
   flavin adenine dinucleotide oxidized + 4,8 dimethylnonanoyl-coa ⇌ flavin adenine dinucleotide reduced + 4(r),8-dimethyl-trans-2-nonenoyl coenzyme a  (mitochondrion)
   Genes: Acadm or Acadl or Acadsb or Acad11

357. Enoyl Coenzyme A Hydratase
   h2o + 4(r),8-dimethyl-trans-2-nonenoyl coenzyme a ⇌ 3(s)-hydroxy-4(r),8-dimethyl-nonanoyl coenzyme a  (mitochondrion)
   Genes: Echs1 or Hadha or Ehhadh

358. Beta oxidation of long chain fatty acid
   h2o + coenzyme a + nicotinamide adenine dinucleotide + flavin adenine dinucleotide oxidized + 4,8 dimethylnonanoyl-coa → acetyl-coa + proton + nicotinamide adenine dinucleotide - reduced + flavin adenine dinucleotide reduced + 2,6 dimethylheptanoyl-coa  (mitochondrion)
   Genes: Acadm or Acadl or (Acadvl and Hadha and Hadhb and Decr1 and Eci1) or LOC100773350 or Eci2

359. Medium-Chain Acyl Coenzyme A Dehydrogenase
   flavin adenine dinucleotide oxidized + 4,8 dimethylnonanoyl-coa → 2 proton + flavin adenine dinucleotide reduced + 4(r),8-dimethyl-trans-2-nonenoyl coenzyme a  (mitochondrion)
   Genes: Acadl or Acadm

360. carnitine O-palmitoyltransferase
   l-carnitine + eicosatetranoyl coenzyme a ⇌ coenzyme a + eicosatetranoyl carnitine  (cytosol)
   Genes: Cpt1c or Cpt1b or Cpt1a

361. transport into the mitochondria (carnitine)
   eicosatetranoyl carnitine [cytosol] → eicosatetranoyl carnitine [mitochondrion]
   Genes: Slc25a20

362. carnitine fatty-acyl transferase (eicosatetranoyl carnitine)
   coenzyme a + eicosatetranoyl carnitine → l-carnitine + eicosatetranoyl coenzyme a  (mitochondrion)
   Genes: Cpt2

363. acyl-CoA dehydrogenase (n-3,C20:4)
   flavin adenine dinucleotide oxidized + eicosatetranoyl coenzyme a → flavin adenine dinucleotide reduced + eicosa-2e,8z,11z,14z,17z-pentaenoyl-coa  (mitochondrion)
   Genes: Acadvl

364. 3-hydroxyacyl-CoA dehydratase (n-3,C20:4)
   h2o + eicosa-2e,8z,11z,14z,17z-pentaenoyl-coa ⇌ 3(s)-hydroxy-all-cis-8,11,14,17-eicosatetraenoyl-coa  (mitochondrion)
   Genes: Hadha

365. 3-hydroxyacyl-CoA dehydrogenase (n-3,C20:4)
   nicotinamide adenine dinucleotide + 3(s)-hydroxy-all-cis-8,11,14,17-eicosatetraenoyl-coa → proton + nicotinamide adenine dinucleotide - reduced + 3-oxo-eicosa-8,11,14,17-all-cis-tetraenoyl-coa  (mitochondrion)
   Genes: Hadha

366. acetyl-CoA C-acyltransferase (n-3,C20:4)
   coenzyme a + 3-oxo-eicosa-8,11,14,17-all-cis-tetraenoyl-coa → acetyl-coa + stearidonyl coenzyme a  (mitochondrion)
   Genes: Acaa2 or Hadhb

367. Beta Oxidation Fatty Acid
   h2o + coenzyme a + nicotinamide adenine dinucleotide + flavin adenine dinucleotide oxidized + eicosatetranoyl coenzyme a → acetyl-coa + proton + nicotinamide adenine dinucleotide - reduced + flavin adenine dinucleotide reduced + stearidonyl coenzyme a  (mitochondrion)
   Genes: (Acadvl or Acadl) and Hadha and Hadhb

368. Enoyl Coenzyme A Hydratase
   9 h2o + 9 coenzyme a + 9 nicotinamide adenine dinucleotide + 5 flavin adenine dinucleotide oxidized + eicosatetranoyl coenzyme a → 10 acetyl-coa + 9 proton + 9 nicotinamide adenine dinucleotide - reduced + 5 flavin adenine dinucleotide reduced  (mitochondrion)
   Genes: Hsd17b10 or Acadvl or Acadl or Acadm or Echs1 or Hadhb or Acaa2 or Acad9

369. Succ->C4Dcc
   l-carnitine + succinyl coenzyme a ⇌ coenzyme a + succinyl carnitine  (cytosol)
   Genes: Cpt1a or Cpt1b or Cpt1c

370. carnitine O-palmitoyltransferase
   l-carnitine + hexacosanoyl coa n c260coa c47h82n7o17p3s ⇌ coenzyme a + hexacosanoyl carnitine  (cytosol)
   Genes: Cpt1c or Cpt1b or Cpt1a

371. transport into the mitochondria (carnitine)
   hexacosanoyl carnitine [cytosol] → hexacosanoyl carnitine [mitochondrion]
   Genes: Slc25a20

372. carnitine transferase
   coenzyme a + hexacosanoyl carnitine → l-carnitine + hexacosanoyl-coa (n-c26:0coa)  (mitochondrion)
   Genes: Cpt2

373. Carnitine O-Palmitoyltransferase
   coenzyme a + tridecanoylcarnitine ⇌ l-carnitine + tridecanoyl coenzyme a  (cytosol)
   Genes: Cpt1a or Cpt1c or Cpt1b

374. Carnitine O-Palmitoyltransferase
   l-carnitine + cis-7-tetradecenoyl-CoA ⇌ coenzyme a + tetradecenoylcarnitine(7)  (cytosol)
   Genes: Cpt1a or Cpt1c or Cpt1b

375. Carnitine O-Palmitoyltransferase
   l-carnitine + (5Z)-tetradecenoyl-CoA(4-) ⇌ coenzyme a + tetradecenoylcarnitine(9)  (cytosol)
   Genes: Cpt1a or Cpt1c or Cpt1b

376. Carnitine O-Palmitoyltransferase
   coenzyme a + Vaccenyl carnitine ⇌ l-carnitine + cis-vaccenoyl CoA  (cytosol)
   Genes: Cpt1a or Cpt1c or Cpt1b

377. Carnitine O-Palmitoyltransferase
   l-carnitine + (7Z)-octadecenoyl-CoA ⇌ coenzyme a + octadecenoylcarnitine(11)  (cytosol)
   Genes: Cpt1a or Cpt1c or Cpt1b

378. Carnitine O-Palmitoyltransferase
   coenzyme a + nonadecanoylcarnitine ⇌ l-carnitine + nonadecanoyl coenzyme a  (cytosol)
   Genes: Cpt1a or Cpt1c or Cpt1b

379. Long-Chain-Fatty-Acid Coenzyme A Ligase
   atp c10h12n5o13p3 + coenzyme a + nonadecanoic acid ⇌ amp c10h12n5o7p + diphosphate + nonadecanoyl coenzyme a  (cytosol)
   Genes: Acsl4 or Acsbg1 or Acsl3 or Acsbg2 or Slc27a2 or Acsl1 or Acsl6 or Acsl5

380. Palmitoyl Coenzyme A Hydrolase
   h2o + nonadecanoyl coenzyme a → proton + coenzyme a + nonadecanoic acid  (cytosol)
   Genes: LOC100753222 or LOC100753824 or Acot7 or Baat or LOC100756541 or Them5 or Them4 or LOC100772859 or LOC100773433 or LOC118238884

381. Very-Long-Chain 3-Oxoacyl Coenzyme A Synthase
   proton + malonyl coa c24h33n7o19p3s + nonadecanoyl coenzyme a → co2 + coenzyme a + 3-oxoheneicosanoyl coenzyme a  (cytosol)
   Genes: Elovl5 or Elovl1 or Elovl4 or Elovl3 or Elovl7 or LOC100763438 or Elovl2

382. Very-Long-Chain 3-Oxoacyl Coenzyme A Reductase
   proton + nicotinamide adenine dinucleotide phosphate - reduced + 3-oxoheneicosanoyl coenzyme a → nicotinamide adenine dinucleotide phosphate + 3-hydroxyheneicosanoyl coenzyme a  (cytosol)
   Genes: Hsd17b12

383. Very-Long-Chain (3R)-3-Hydroxyacyl Coenzyme A Dehydratase
   3-hydroxyheneicosanoyl coenzyme a → h2o + (2e)-heneicosenoyl coenzyme a  (cytosol)
   Genes: Hacd3 or Higd2a or Hacd1 or Hacd4 or Hacd2

384. Very-Long-Chain Enoyl Coenzyme A Reductase
   proton + nicotinamide adenine dinucleotide phosphate - reduced + (2e)-heneicosenoyl coenzyme a → nicotinamide adenine dinucleotide phosphate + heneicosanoyl coenzyme a  (cytosol)
   Genes: Tecr or Tecrl

385. Long-Chain-Fatty-Acid Coenzyme A Ligase
   atp c10h12n5o13p3 + coenzyme a + heneicosanoic acid ⇌ amp c10h12n5o7p + diphosphate + heneicosanoyl coenzyme a  (cytosol)
   Genes: Acsl4 or Acsbg1 or Acsl3 or Acsbg2 or Slc27a2 or Acsl1 or Acsl6 or Acsl5

386. Palmitoyl Coenzyme A Hydrolase
   h2o + heneicosanoyl coenzyme a → proton + coenzyme a + heneicosanoic acid  (cytosol)
   Genes: LOC100753222 or LOC100753824 or Acot7 or Baat or LOC100756541 or Them5 or Them4 or LOC100772859 or LOC100773433 or LOC118238884

387. Carnitine O-Palmitoyltransferase
   coenzyme a + heneicosanoylcarnitine ⇌ l-carnitine + heneicosanoyl coenzyme a  (cytosol)
   Genes: Cpt1a or Cpt1c or Cpt1b

388. Carnitine O-Palmitoyltransferase
   l-carnitine + 13z-eicosenoyl coenzyme a ⇌ coenzyme a + eicosenoylcarnitine(7)  (cytosol)
   Genes: Cpt1a or Cpt1c or Cpt1b

389. Carnitine O-Palmitoyltransferase
   l-carnitine + 11-cis-eicosenoyl-coa ⇌ coenzyme a + eicosenoylcarnitine(9)  (cytosol)
   Genes: Cpt1a or Cpt1c or Cpt1b

390. Carnitine O-Palmitoyltransferase
   l-carnitine + 9z-eicosenoyl coenzyme a ⇌ coenzyme a + eicosenoylcarnitine(11)  (cytosol)
   Genes: Cpt1a or Cpt1c or Cpt1b

391. Carnitine O-Palmitoyltransferase
   l-carnitine + 8z,11z-eicosadienoyl coenzyme a ⇌ coenzyme a + 8z,11z-eicosadienoylcarnitine  (cytosol)
   Genes: Cpt1a or Cpt1c or Cpt1b

392. Carnitine O-Palmitoyltransferase
   l-carnitine + 5z,8z,11z-eicosatrienoyl coenzyme a ⇌ coenzyme a + 5z,8z,11z-eicosatrienoylcarnitine  (cytosol)
   Genes: Cpt1a or Cpt1c or Cpt1b

393. Carnitine O-Palmitoyltransferase
   coenzyme a + docosanoylcarnitine ⇌ l-carnitine + docosanoyl coenzyme a  (cytosol)
   Genes: Cpt1a or Cpt1c or Cpt1b

394. Carnitine O-Palmitoyltransferase
   l-carnitine + Docosenoyl-CoA ⇌ coenzyme a + docosenoylcarnitine  (cytosol)
   Genes: Cpt1a or Cpt1c or Cpt1b

395. Carnitine O-Palmitoyltransferase
   l-carnitine + 11z-docosenoyl coenzyme a ⇌ coenzyme a + docosenoylcarnitine(11)  (cytosol)
   Genes: Cpt1a or Cpt1c or Cpt1b

396. Carnitine O-Palmitoyltransferase
   coenzyme a + octadecatrienoylcarnitine ⇌ l-carnitine + (9Z,12Z,15Z-Octadecatrienoyl) coenzyme A  (cytosol)
   Genes: Cpt1a or Cpt1c or Cpt1b

397. Carnitine O-Palmitoyltransferase
   l-carnitine + 11z,14z,17z-eicosatrienoyl coenzyme a ⇌ coenzyme a + 11z,14z,17z-eicosatrienoylcarnitine  (cytosol)
   Genes: Cpt1a or Cpt1c or Cpt1b

398. Carnitine O-Palmitoyltransferase
   l-carnitine + 13z,16z,19z-docosatrienoyl coenzyme a ⇌ coenzyme a + 13z,16z,19z-docosatrienoylcarnitine  (cytosol)
   Genes: Cpt1a or Cpt1c or Cpt1b

399. Carnitine O-Palmitoyltransferase
   l-carnitine + all-cis-10,13,16,19-docosatetraenoyl-coa ⇌ coenzyme a + 10z,13z,16z,19z-docosatetraenoylcarnitine  (cytosol)
   Genes: Cpt1a or Cpt1c or Cpt1b

400. Carnitine O-Palmitoyltransferase
   l-carnitine + cis,cis-11,14-eicosadienoyl-coa ⇌ coenzyme a + 11z,14z-eicosadienoylcarnitine  (cytosol)
   Genes: Cpt1a or Cpt1c or Cpt1b

401. Carnitine O-Palmitoyltransferase
   l-carnitine + 13z,16z-docosadienoyl coenzyme a ⇌ proton + coenzyme a + 13z,16z-docosadienoylcarnitine  (cytosol)
   Genes: Cpt1a or Cpt1c or Cpt1b

402. Carnitine O-Palmitoyltransferase
   l-carnitine + cis,cis,cis-10,13,16-docosatrienoyl-coa ⇌ coenzyme a + 10z,13z,16z-docosatrienoylcarnitine  (cytosol)
   Genes: Cpt1a or Cpt1c or Cpt1b

403. carnitine fatty-acyl transferase
   l-carnitine + heptadecanoyl coa ⇌ coenzyme a + heptadecanoyl carnitine  (cytosol)
   Genes: Cpt1c or Cpt1b or Cpt1a

404. heptadecanoate transport into the mitochondria
   heptadecanoyl carnitine [cytosol] → heptadecanoyl carnitine [mitochondrion]
   Genes: Slc25a20

405. heptadecanoate transport into the mitochondria
   coenzyme a + heptadecanoyl carnitine → l-carnitine + heptadecanoyl coa  (mitochondrion)
   Genes: Cpt2

406. acyl-CoA dehydrogenase (n-C17:0)
   flavin adenine dinucleotide oxidized + heptadecanoyl coa → flavin adenine dinucleotide reduced + (2e)-heptadecenoyl-coa  (mitochondrion)
   Genes: Acadm or Acadl or Acadvl or Acad9

407. 3-hydroxyacyl-CoA dehydratase (n-C17:0)
   h2o + (2e)-heptadecenoyl-coa → 3-hydroxyheptadecanoyl-coa  (mitochondrion)
   Genes: Hadha

408. 3-hydroxyacyl-CoA dehydrogenase (n-C17:0)
   nicotinamide adenine dinucleotide + 3-hydroxyheptadecanoyl-coa → proton + nicotinamide adenine dinucleotide - reduced + 3-oxoheptadecanoyl-coa  (mitochondrion)
   Genes: Hsd17b10 or Hadha or Hadh

409. acetyl-CoA C-acyltransferase (n-C17:0)
   coenzyme a + 3-oxoheptadecanoyl-coa → acetyl-coa + pentadecanoyl coenzyme a  (mitochondrion)
   Genes: Acaa2 or Hadhb

410. acyl-CoA dehydrogenase (n-C15:0)
   flavin adenine dinucleotide oxidized + pentadecanoyl coenzyme a → flavin adenine dinucleotide reduced + (2e)-pentadecenoyl coenzyme a  (mitochondrion)
   Genes: Acadm or Acadl or Acadvl or Acad9

411. 3-hydroxyacyl-CoA dehydratase (n-C15:0)
   h2o + (2e)-pentadecenoyl coenzyme a → 3-hydroxypentadecanoyl coenzyme a  (mitochondrion)
   Genes: Hadha

412. 3-hydroxyacyl-CoA dehydrogenase (n-C15:0)
   nicotinamide adenine dinucleotide + 3-hydroxypentadecanoyl coenzyme a → proton + nicotinamide adenine dinucleotide - reduced + 3-oxoisopentadecanoyl-CoA(4-)  (mitochondrion)
   Genes: Hadha or Hadh

413. acetyl-CoA C-acyltransferase (n-C15:0)
   coenzyme a + 3-oxoisopentadecanoyl-CoA(4-) → acetyl-coa + tridecanoyl coenzyme a  (mitochondrion)
   Genes: Hadha or Hadhb or Acaa2

414. acyl-CoA dehydrogenase (n-C13:0)
   flavin adenine dinucleotide oxidized + tridecanoyl coenzyme a → flavin adenine dinucleotide reduced + (2e)-tridecenoyl-coa  (mitochondrion)
   Genes: Acadm or Acadl or Acadvl or Acad9

415. 3-hydroxyacyl-CoA dehydratase (n-C13:0)
   h2o + (2e)-tridecenoyl-coa → 3-hydroxytridecanoyl-coa  (mitochondrion)
   Genes: Hadha or Echs1

416. 3-hydroxyacyl-CoA dehydrogenase (n-C13:0)
   nicotinamide adenine dinucleotide + 3-hydroxytridecanoyl-coa → proton + nicotinamide adenine dinucleotide - reduced + 3-oxotridecanoyl-coa  (mitochondrion)
   Genes: Hsd17b10 or Hadha or Hadh

417. acetyl-CoA C-acyltransferase (n-C13:0)
   coenzyme a + 3-oxotridecanoyl-coa → acetyl-coa + undecanoyl coenzyme a  (mitochondrion)
   Genes: Hadha or Hadhb or Acaa2

418. acyl-CoA dehydrogenase (n-C11:0)
   flavin adenine dinucleotide oxidized + undecanoyl coenzyme a → flavin adenine dinucleotide reduced + (2e)-undecenoyl-coa  (mitochondrion)
   Genes: Acadm or Acadl or Acadvl or Acad9

419. 3-hydroxyacyl-CoA dehydratase (n-C11:0)
   h2o + (2e)-undecenoyl-coa → 3-hydroxyundecanoyl-coa  (mitochondrion)
   Genes: Hadha or Echs1

420. 3-hydroxyacyl-CoA dehydrogenase (n-C11:0)
   nicotinamide adenine dinucleotide + 3-hydroxyundecanoyl-coa → proton + nicotinamide adenine dinucleotide - reduced + 3-oxoundecanoyl-coa  (mitochondrion)
   Genes: Hsd17b10 or Hadha or Hadh

421. acetyl-CoA C-acyltransferase (n-C11:0)
   coenzyme a + 3-oxoundecanoyl-coa → acetyl-coa + nonanoyl coenzyme a  (mitochondrion)
   Genes: Acaa2 or Hadhb

422. acyl-CoA dehydrogenase (n-C9:0)
   flavin adenine dinucleotide oxidized + nonanoyl coenzyme a → flavin adenine dinucleotide reduced + (2e)-nonenoyl-coa  (mitochondrion)
   Genes: Acadm or Acadl or Acadvl or Acad9

423. 3-hydroxyacyl-CoA dehydratase (n-C9:0)
   h2o + (2e)-nonenoyl-coa → (3R)-hydroxynonanoyl-CoA  (mitochondrion)
   Genes: Hadha

424. 3-hydroxyacyl-CoA dehydrogenase (n-C9:0)
   nicotinamide adenine dinucleotide + (3R)-hydroxynonanoyl-CoA → proton + nicotinamide adenine dinucleotide - reduced + 3-oxononanoyl-coa  (mitochondrion)
   Genes: Hadha or Hadh

425. acetyl-CoA C-acyltransferase (n-C9:0)
   coenzyme a + 3-oxononanoyl-coa → acetyl-coa + heptanoyl coenzyme a  (mitochondrion)
   Genes: Acaa2 or Hadhb

426. acyl-CoA dehydrogenase (n-C7:0)
   flavin adenine dinucleotide oxidized + heptanoyl coenzyme a → flavin adenine dinucleotide reduced + (2e)-heptenoyl-coa  (mitochondrion)
   Genes: Acadm or Acadl or Acadvl or Acad9

427. 3-hydroxyacyl-CoA dehydratase (n-C7:0)
   h2o + (2e)-heptenoyl-coa → 3-hydroxyheptanoyl-coa  (mitochondrion)
   Genes: Hadha

428. 3-hydroxyacyl-CoA dehydrogenase (n-C7:0)
   nicotinamide adenine dinucleotide + 3-hydroxyheptanoyl-coa → proton + nicotinamide adenine dinucleotide - reduced + 3-oxoheptanoyl-coa  (mitochondrion)
   Genes: Hadha or Hadh

429. acetyl-CoA C-acyltransferase (n-C7:0)
   coenzyme a + 3-oxoheptanoyl-coa → acetyl-coa + pentanoyl coenzyme a  (mitochondrion)
   Genes: Acaa2 or Hadhb

430. acyl-CoA dehydrogenase (n-C5:0)
   flavin adenine dinucleotide oxidized + pentanoyl coenzyme a → flavin adenine dinucleotide reduced + (2e)-pentenoyl-coa  (mitochondrion)
   Genes: Acadm or Acadl or Acadvl or Acad9

431. 3-hydroxyacyl-CoA dehydratase (n-C5:0)
   h2o + (2e)-pentenoyl-coa → (S)-3-hydroxypentanoyl-CoA  (mitochondrion)
   Genes: Hadha

432. 3-hydroxyacyl-CoA dehydrogenase (n-C5:0)
   nicotinamide adenine dinucleotide + (S)-3-hydroxypentanoyl-CoA → proton + nicotinamide adenine dinucleotide - reduced + 3-oxopentanoyl-coa  (mitochondrion)
   Genes: Hadha or Hadh

433. acetyl-CoA C-acyltransferase (n-C5:0)
   coenzyme a + 3-oxopentanoyl-coa → acetyl-coa + propanoyl-coa  (mitochondrion)
   Genes: Acaa2 or Hadhb

434. Enoyl Coenzyme A Hydratase
   h2o + (2e)-heptadecenoyl-coa → 3-hydroxyheptadecanoyl-coa  (mitochondrion)
   Genes: Hadha or Echs1

435. Beta oxidation of long chain fatty acid (odd chain)
   h2o + coenzyme a + nicotinamide adenine dinucleotide + flavin adenine dinucleotide oxidized + heptadecanoyl coa → acetyl-coa + proton + nicotinamide adenine dinucleotide - reduced + flavin adenine dinucleotide reduced + pentadecanoyl coenzyme a  (mitochondrion)
   Genes: (Acadl or Acadvl or Acad9) and Hadha and Hadhb

436. Dehydrogenation of Heptadecanoyl Coa
   flavin adenine dinucleotide oxidized + heptadecanoyl coa → flavin adenine dinucleotide reduced + trans-2-heptadecenoyl-CoA(4-)  (mitochondrion)
   Genes: Acadl

437. Hydrolysis of Heptadecenoyl Coa
   h2o + trans-2-heptadecenoyl-CoA(4-) → coenzyme a + proton + trans-delta-2-heptadecanoic acid  (mitochondrion)
   Genes: LOC100753522 or Acot7 or LOC100761464 or Acot13

438. carnitine O-palmitoyltransferase
   l-carnitine + Lignoceroyl coenzyme A ⇌ coenzyme a + Tetracosanoyl-carnitine  (cytosol)
   Genes: Cpt1c or Cpt1b or Cpt1a

439. transport into the mitochondria (carnitine)
   Tetracosanoyl-carnitine [cytosol] → Tetracosanoyl-carnitine [mitochondrion]
   Genes: Slc25a20

440. transport into the mitochondria (carnitine)
   coenzyme a + Tetracosanoyl-carnitine → l-carnitine + Lignoceroyl coenzyme A  (mitochondrion)
   Genes: Cpt2

441. RE0579
   h2o + Lignoceroyl coenzyme A ⇌ coenzyme a + proton + lignocerate; tetracosanoic acid  (mitochondrion)
   Genes: LOC100772859 or Acot7

442. carnitine O-palmitoyltransferase
   l-carnitine + 6Z,9Z-octadecadienoyl-CoA ⇌ coenzyme a + linoelaidyl carnitine  (cytosol)
   Genes: Cpt1b or Cpt1a or Cpt1c

443. transport into the mitochondria (carnitine)
   linoelaidyl carnitine [cytosol] → linoelaidyl carnitine [mitochondrion]
   Genes: Slc25a20

444. carnitine transferase
   coenzyme a + linoelaidyl carnitine → l-carnitine + 6Z,9Z-octadecadienoyl-CoA  (mitochondrion)
   Genes: Cpt2

445. acyl-CoA dehydrogenase (n-6,C18:2)
   flavin adenine dinucleotide oxidized + 6Z,9Z-octadecadienoyl-CoA → flavin adenine dinucleotide reduced + trans,trans,trans-2,9,12-octadecatrienoyl-coa  (mitochondrion)
   Genes: Acadm or Acadl or Acadvl or Acad9

446. 3-hydroxyacyl-CoA dehydratase (n-6,C18:2)
   h2o + trans,trans,trans-2,9,12-octadecatrienoyl-coa → (3S)-3-Hydroxylinoleoyl-CoA  (mitochondrion)
   Genes: Hadha

447. 3-hydroxyacyl-CoA dehydrogenase (n-6,C18:2)
   nicotinamide adenine dinucleotide + (3S)-3-Hydroxylinoleoyl-CoA → proton + nicotinamide adenine dinucleotide - reduced + 3-oxo-(9E,12E)-octadecadienoyl-CoA  (mitochondrion)
   Genes: Hsd17b10 or Hadha or Hadh

448. acetyl-CoA C-acyltransferase (n-6,C18:2)
   coenzyme a + 3-oxo-(9E,12E)-octadecadienoyl-CoA → acetyl-coa + trans7,10-hexadecadienoyl coenzyme a  (mitochondrion)
   Genes: Acaa2 or Hadhb

449. acyl-CoA dehydrogenase (n-6,C16:2)
   flavin adenine dinucleotide oxidized + trans7,10-hexadecadienoyl coenzyme a → flavin adenine dinucleotide reduced + trans,trans,trans-2,7,10-hexadecatrienoyl-coa  (mitochondrion)
   Genes: Acadm or Acadl or Acadvl or Acad9

450. 3-hydroxyacyl-CoA dehydratase (n-6,C16:2)
   h2o + trans,trans,trans-2,7,10-hexadecatrienoyl-coa → (S)-3-Hydroxy-7Z,10Z-Hexadecadienoyl-CoA  (mitochondrion)
   Genes: Hadha

451. 3-hydroxyacyl-CoA dehydrogenase (n-6,C16:2)
   nicotinamide adenine dinucleotide + (S)-3-Hydroxy-7Z,10Z-Hexadecadienoyl-CoA → proton + nicotinamide adenine dinucleotide - reduced + 3-Oxo-7Z,10Z-Hexadecadienoyl-CoA  (mitochondrion)
   Genes: Hsd17b10 or Hadha or Hadh

452. acetyl-CoA C-acyltransferase (n-6,C16:2)
   coenzyme a + 3-Oxo-7Z,10Z-Hexadecadienoyl-CoA → acetyl-coa + trans5,8tetradecadienoyl coenzyme a  (mitochondrion)
   Genes: Acaa2 or Hadhb

453. acyl-CoA dehydrogenase (n-6,C14:2)
   flavin adenine dinucleotide oxidized + trans5,8tetradecadienoyl coenzyme a → flavin adenine dinucleotide reduced + trans,trans,trans-2,5,8-tetradecatrienoyl-coa  (mitochondrion)
   Genes: Acadm or Acadl or Acadvl or Acad9

454. 3-hydroxyacyl-CoA dehydratase (n-6,C14:2)
   h2o + trans,trans,trans-2,5,8-tetradecatrienoyl-coa → (S)-3-hydroxy-(5E,8E)-tetradecadienoyl-CoA  (mitochondrion)
   Genes: Hadha

455. 3-hydroxyacyl-CoA dehydrogenase (n-6,C14:2)
   nicotinamide adenine dinucleotide + (S)-3-hydroxy-(5E,8E)-tetradecadienoyl-CoA → proton + nicotinamide adenine dinucleotide - reduced + (S)-3-hydroxy-(5E,8E)-tetradecadienoyl-CoA  (mitochondrion)
   Genes: Hsd17b10 or Hadha or Hadh

456. acetyl-CoA C-acyltransferase (n-6,C14:2)
   coenzyme a + (S)-3-hydroxy-(5E,8E)-tetradecadienoyl-CoA → acetyl-coa + trans 3,6 dodecadienoyl coenzyme a  (mitochondrion)
   Genes: Acaa2 or Hadhb

457. Dodecenoyl-CoA isomerase (n-6,C12:2)
   trans 3,6 dodecadienoyl coenzyme a ⇌ trans 2,6 dodecadienoyl coenzyme a  (mitochondrion)
   Genes: Eci1

458. 3-hydroxyacyl-CoA dehydratase (n-6,C12:1)
   h2o + trans 2,6 dodecadienoyl coenzyme a → (3s)-3-hydroxydodec-cis-6-enoyl-coa  (mitochondrion)
   Genes: Hadha

459. Hydrolysis of Trans7, 10-Hexadecadienoylcoa to 7Z, 10Z-Hexadecadienoic Acid
   h2o + trans7,10-hexadecadienoyl coenzyme a → coenzyme a + proton + 7z,10z-hexadecadienoic acid  (mitochondrion)
   Genes: Acot13

460. 3-hydroxyacyl-CoA dehydrogenase (n-6,C18:2)
   nicotinamide adenine dinucleotide + (3S)-3-Hydroxylinoleoyl-CoA → proton + nicotinamide adenine dinucleotide - reduced + 3-oxolinoleoyl-coa; 3-oxo-(9z,12z)-9,12-octadecadienoyl coa  (mitochondrion)
   Genes: Hadha

461. acetyl-CoA C-acyltransferase (n-6,C18:2)
   coenzyme a + 3-oxolinoleoyl-coa; 3-oxo-(9z,12z)-9,12-octadecadienoyl coa → acetyl-coa + cis,cis-palmito-7,10-dienoyl coenzyme a  (mitochondrion)
   Genes: Acaa2 or Hadhb

462. Beta oxidation of fatty acid
   h2o + coenzyme a + nicotinamide adenine dinucleotide + flavin adenine dinucleotide oxidized + cis,cis-palmito-7,10-dienoyl coenzyme a → acetyl-coa + proton + nicotinamide adenine dinucleotide - reduced + flavin adenine dinucleotide reduced + cis,cis-myristo-5,8-dienoyl coenzyme a  (mitochondrion)
   Genes: (Acadvl or Acadl) and Hadha and Hadhb

463. acyl-CoA dehydrogenase (n-6,C16:2)
   flavin adenine dinucleotide oxidized + cis,cis-palmito-7,10-dienoyl coenzyme a → flavin adenine dinucleotide reduced + trans,cis,cis-2,7,10-hexadecatrienoyl-coa  (mitochondrion)
   Genes: Acadl or Acadvl or Acad9

464. 3-hydroxyacyl-CoA dehydratase (n-6,C16:2)
   h2o + trans,cis,cis-2,7,10-hexadecatrienoyl-coa ⇌ (3S)-3-Hydroxy-cis,cis-palmito-7,10-dienoyl-CoA  (mitochondrion)
   Genes: Hadha

465. 3-hydroxyacyl-CoA dehydrogenase (n-6,C16:2)
   nicotinamide adenine dinucleotide + (3S)-3-Hydroxy-cis,cis-palmito-7,10-dienoyl-CoA → proton + nicotinamide adenine dinucleotide - reduced + 3-oxo-(7Z,10Z)-hexadecadienoyl-CoA  (mitochondrion)
   Genes: Hadha

466. acetyl-CoA C-acyltransferase (n-6,C16:2)
   coenzyme a + 3-oxo-(7Z,10Z)-hexadecadienoyl-CoA → acetyl-coa + cis,cis-myristo-5,8-dienoyl coenzyme a  (mitochondrion)
   Genes: Acaa2 or Hadhb

467. 3-hydroxyacyl-CoA dehydratase (n-6,C18:2)
   h2o + trans,cis,cis-2,9,12-octadecatrienoyl coenzyme a ⇌ (3S)-3-Hydroxylinoleoyl-CoA  (mitochondrion)
   Genes: Hadha

468. Enoyl Coenzyme A Hydratase
   8 h2o + 8 coenzyme a + 8 nicotinamide adenine dinucleotide + 6 flavin adenine dinucleotide oxidized + 6Z,9Z-octadecadienoyl-CoA → 9 acetyl-coa + 8 proton + 8 nicotinamide adenine dinucleotide - reduced + 6 flavin adenine dinucleotide reduced  (mitochondrion)
   Genes: Hsd17b10 or Acadvl or Acadl or Acadm or Echs1 or Hadhb or Acaa2 or Acad9

469. Palmitoyl-CoA:L-carnitine O-palmitoyltransferase Fatty acid metabolism EC:2.3.1.21
   l-carnitine + linoleic coenzyme a ⇌ coenzyme a + linoleyl carnitine  (cytosol)
   Genes: Cpt1c or Cpt1b or Cpt1a

470. transport into the mitochondria (carnitine)
   linoleyl carnitine [cytosol] → linoleyl carnitine [mitochondrion]
   Genes: Slc25a20

471. carnitine transferase
   coenzyme a + linoleyl carnitine → l-carnitine + linoleic coenzyme a  (mitochondrion)
   Genes: Cpt2

472. mitochondrial acyl-CoA thioesterase (C18:13)
   h2o + linoleic coenzyme a → coenzyme a + proton + Linoleic Acid  (mitochondrion)
   Genes: Acot7 or Acot11 or Acot13 or Them4 or Them5

473. Long-Chain-Fatty-Acid- Coenzyme A Ligase
   coenzyme a + atp c10h12n5o13p3 + Linoleic Acid ⇌ amp c10h12n5o7p + diphosphate + linoleic coenzyme a  (mitochondrion)
   Genes: Acsl4 or Acsl3 or Acsl1 or Acsl5 or Acsl6

474. Beta oxidation of fatty acid
   h2o + coenzyme a + nicotinamide adenine dinucleotide + flavin adenine dinucleotide oxidized + linoleic coenzyme a → acetyl-coa + proton + nicotinamide adenine dinucleotide - reduced + flavin adenine dinucleotide reduced + cis,cis-palmito-7,10-dienoyl coenzyme a  (mitochondrion)
   Genes: (Acadl or Acadvl) and Hadha and Hadhb

475. Fatty Acid Beta Oxidation (C18:2->C16:2), Mitochondrial
   h2o + coenzyme a + nicotinamide adenine dinucleotide + flavin adenine dinucleotide oxidized + linoleic coenzyme a → acetyl-coa + proton + nicotinamide adenine dinucleotide - reduced + flavin adenine dinucleotide reduced + 7,10-hexadecadienoyl coenzyme a  (mitochondrion)
   Genes: (Acadl or Acadvl) and Hadha and Hadhb

476. Fatty Acid Beta Oxidation (C16:2->C14:2), Mitochondrial
   h2o + coenzyme a + nicotinamide adenine dinucleotide + flavin adenine dinucleotide oxidized + 7,10-hexadecadienoyl coenzyme a → acetyl-coa + proton + nicotinamide adenine dinucleotide - reduced + flavin adenine dinucleotide reduced + cis,cis-myristo-5,8-dienoyl coenzyme a  (mitochondrion)
   Genes: Acadvl and Hadha and Hadhb

477. acyl-CoA dehydrogenase (n-6,C18:2)
   flavin adenine dinucleotide oxidized + linoleic coenzyme a → flavin adenine dinucleotide reduced + trans,cis,cis-2,9,12-octadecatrienoyl coenzyme a  (mitochondrion)
   Genes: Acadl or Acadvl or Acad9

478. carnitine O-palmitoyltransferase
   l-carnitine + (9Z,12Z,15Z-Octadecatrienoyl) coenzyme A ⇌ coenzyme a + alpha-linolenyl carnitine  (cytosol)
   Genes: Cpt1c or Cpt1b or Cpt1a

479. transport into the mitochondria (carnitine)
   alpha-linolenyl carnitine [cytosol] → alpha-linolenyl carnitine [mitochondrion]
   Genes: Slc25a20

480. carnitine transferase
   coenzyme a + alpha-linolenyl carnitine → l-carnitine + (9Z,12Z,15Z-Octadecatrienoyl) coenzyme A  (mitochondrion)
   Genes: Cpt2

481. 3-hydroxyacyl-CoA dehydratase (n-3,C18:3)
   h2o + (9Z,12Z,15Z-Octadecatrienoyl) coenzyme A ⇌ (S)-3-hyroxy-(9Z,12Z,15Z)-octadecatrienoyl-CoA  (mitochondrion)
   Genes: Hadha

482. 3-hydroxyacyl-CoA dehydrogenase (n-3,C18:3)
   nicotinamide adenine dinucleotide + (S)-3-hyroxy-(9Z,12Z,15Z)-octadecatrienoyl-CoA → proton + nicotinamide adenine dinucleotide - reduced + 3-oxo-(9Z,12Z,15Z)-octadecatrienoyl-CoA  (mitochondrion)
   Genes: Hadha

483. acetyl-CoA C-acyltransferase (n-3,C18:3)
   coenzyme a + 3-oxo-(9Z,12Z,15Z)-octadecatrienoyl-CoA → acetyl-coa + (7Z,10Z,13Z)-hexadecatrienoyl-CoA  (mitochondrion)
   Genes: Acaa2 or Hadhb

484. acyl-CoA dehydrogenase (n-3,C16:3)
   flavin adenine dinucleotide oxidized + (7Z,10Z,13Z)-hexadecatrienoyl-CoA → flavin adenine dinucleotide reduced + 2,7,10,13-hexadecatetraenoyl coenzyme a  (mitochondrion)
   Genes: Acadl or Acadvl or Acad9